One subsystem of Path2Models BMID000000141561, a genome-scale metabolic model of Lactobacillus reuteri (strain ATCC 55730 / SD2112): 2 reactions and 2 genes.
The model assigns no subsystems; reactions are grouped by the KEGG pathway of their KEGG reaction, so a group may be only a fragment of its pathway. Arrows are two-way because the pipeline did not curate directions.

1. L-ribulose-5-phosphate 4-epimerase, EC 5.1.3.4
   D-xylulose 5-phosphate(2-) <-> L-ribulose 5-phosphate(2-)  (intracellular)
   Genes: HMPREF0538_21704 or MetaCyc_GH1M_1779_MONOMER
   KEGG R05850

2. R07674, EC 3.1.3.-
   H2O + L-galactose 1-phosphate(2-) <-> L-galactopyranose + phosphate  (intracellular)
   KEGG R07674

Subsystem: Ascorbate and aldarate metabolism